Unassigned in Acinetobacter lwoffii ERR2221242
Subsystem of AGORA2 Acinetobacter lwoffii ERR2221242, a genome-scale metabolic model of Acinetobacter lwoffii ERR2221242, version 2.01. It holds 5 reactions and 4 genes.

1. Propanoate:CoA ligase (AMP-forming) irreversible
   ATP + H+ + Propionate => Propinol adenylate + Diphosphate  (cytosol)
   Genes: ERR2221242.contigs.RAST.CDS.2227

2. Propinol Adenylate:Coa Ligase (AMP-Forming) Ec:6.2.1.17 Ec:6.2.1.1
   Propinol adenylate + CoA <=> AMP + H+ + Propanoyl-CoA  (cytosol)
   Genes: ERR2221242.contigs.RAST.CDS.2227
   MetaNetX MNXR5630

3. ATP:(R)-Glycerate 3-Phosphotransferase Ec:2.7.1.31
   ATP + D-glycerate => 3-Phospho-D-glycerate + ADP + H+  (cytosol)
   Genes: ERR2221242.contigs.RAST.CDS.1181
   MetaNetX MNXR2756

4. Isocitrate:NADP+ Oxidoreductase (Decarboxylating) Ec:1.1.1.42
   Isocitrate + NADP+ <=> oxalatosuccinate(3-) + H+ + NADPH  (cytosol)
   Genes: ERR2221242.contigs.RAST.CDS.1459 or ERR2221242.contigs.RAST.CDS.2941
   KEGG R01899; MetaNetX MNXR105340

5. Oxalosuccinate:NADP+ Oxidoreductase (Decarboxylating) Ec:1.1.1.42
   oxalatosuccinate(3-) + H+ => 2-Oxoglutarate + CO2  (cytosol)
   Genes: ERR2221242.contigs.RAST.CDS.2941 or ERR2221242.contigs.RAST.CDS.1459
   KEGG R00268; MetaNetX MNXR105305

Genes: ERR2221242.contigs.RAST.CDS.2941, ERR2221242.contigs.RAST.CDS.1459, ERR2221242.contigs.RAST.CDS.2227, ERR2221242.contigs.RAST.CDS.1181